A KEGG organism pathway
Organism: Chlamydia trachomatis L2b/UCH-1/proctitis (Prokaryotes > Bacteria > Chlamydiota > Chlamydia)
Genes are placed on KEGG's reference pathway by orthology. The organism may not use every step.

[Genes]
  CTLon_0506: putative cysteine desulfurase [K04487; EC 2.8.1.7]
  CTLon_0090: Cysteine desulfurase (EC 2.8.1.7) [K04487; EC 2.8.1.7]
  trmU (CTLon_0535): tRNA (5-methylaminomethyl-2-thiouridylate)-methyltransferase [K00566; EC 2.8.1.13]

The pathway described above: Sulfur relay system - Chlamydia trachomatis L2b/UCH-1/proctitis
KEGG pathway ctl04122
Class: Genetic Information Processing > Folding, sorting and degradation
